A KEGG organism pathway
Organism: Diaphorobacter sp. LI3
Genes are placed on KEGG's reference pathway by orthology. The organism may not use every step.
Only part of this genome's gene assignments is listed here.

Reactions
* Malonyl-[acp] methyl ester => 3-Ketoglutaryl-[acp] methyl ester. Malonyl-[acp] methyl ester + Malonyl-[acyl-carrier protein] <=> 3-Ketoglutaryl-[acp] methyl ester + CO2 + Acyl-carrier protein (R10115, EC 2.3.1.179, 2.3.1.41). Catalysed by 3-oxoacyl-[acyl-carrier-protein] synthase I: fabB (MRB47_17735); 3-oxoacyl-[acyl-carrier-protein] synthase II: fabF (MRB47_06115).
* Glutaryl-[acp] methyl ester => 3-Ketopimeloyl-[acp] methyl ester. Glutaryl-[acp] methyl ester + Malonyl-[acyl-carrier protein] <=> 3-Ketopimeloyl-[acp] methyl ester + CO2 + Acyl-carrier protein (R10119, EC 2.3.1.179, 2.3.1.41). Catalysed by 3-oxoacyl-[acyl-carrier-protein] synthase I: fabB; 3-oxoacyl-[acyl-carrier-protein] synthase II: fabF.

This pathway is Biotin metabolism - Diaphorobacter sp. LI3.
KEGG pathway dil00780
Class: Metabolism > Metabolism of cofactors and vitamins
